Carbon metabolism - Vitis vinifera (wine grape)
KEGG pathway vvi01200
Organism: Vitis vinifera (wine grape) (Eukaryotes > Plants > Eudicots > Grape family)
Genes are placed on KEGG's reference pathway by orthology. The organism may not use every step.
Class: Pathway map

Carbon metabolism is the most basic aspect of life. This map presents an overall view of central carbon metabolism, where the number of carbons is shown for each compound denoted by a circle, excluding a cofactor (CoA, CoM, THF, or THMPT) that is replaced by an asterisk. The map contains carbon utilization pathways of glycolysis (map00010), pentose phosphate pathway (map00030), and citrate cycle (map00020), and six known carbon fixation pathways (map00710 and map00720) as well as some pathways of methane metabolism (map00680). The six carbon fixation pathways are: (1) reductive pentose phosphate cycle (Calvin cycle) in plants and cyanobacteria that perform oxygenic photosynthesis, (2) reductive citrate cycle in photosynthetic green sulfur bacteria and some chemolithoautotrophs, (3) 3-hydroxypropionate bi-cycle in photosynthetic green nonsulfur bacteria, two variants of 4-hydroxybutyrate pathways in Crenarchaeota called (4) hydroxypropionate-hydroxybutyrate cycle and (5) dicarboxylate-hydroxybutyrate cycle, and (6) reductive acetyl-CoA pathway in methanogenic bacteria.

Reductive pentose phosphate cycle (Calvin cycle) (module M00165, complete in this genome):
Step 1: CO2 + D-Ribulose 1,5-bisphosphate => 3-Phospho-D-glycerate. D-Ribulose 1,5-bisphosphate + CO2 + H2O <=> 2 3-Phospho-D-glycerate (R00024, EC 4.1.1.39). Catalysed by ribulose-bisphosphate carboxylase large chain: 132254427, rbcL (4025045), rbcL (7498516); ribulose-bisphosphate carboxylase small chain: 100256536, 100267942.
Step 2: 3-Phospho-D-glycerate <=> 3-Phospho-D-glyceroyl phosphate. ATP + 3-Phospho-D-glycerate <=> ADP + 3-Phospho-D-glyceroyl phosphate (R01512, EC 2.7.2.3). Catalysed by phosphoglycerate kinase: 100243165, 100244419, 100249576.
Step 3: 3-Phospho-D-glyceroyl phosphate <=> D-Glyceraldehyde 3-phosphate. D-Glyceraldehyde 3-phosphate + Orthophosphate + NAD+ <=> 3-Phospho-D-glyceroyl phosphate + NADH + H+ (R01061, EC 1.2.1.12). Catalysed by glyceraldehyde 3-phosphate dehydrogenase (phosphorylating): 100233024, 100242264, 100264789, 100265689. Alternatively: D-Glyceraldehyde 3-phosphate + Orthophosphate + NADP+ <=> 3-Phospho-D-glyceroyl phosphate + NADPH + H+ (R01063, EC 1.2.1.13). Catalysed by glyceraldehyde-3-phosphate dehydrogenase (NADP+) (phosphorylating): 100246378, 100259814.
Step 4: D-Glyceraldehyde 3-phosphate <=> Glycerone phosphate (R01015, EC 5.3.1.1). Catalysed by triosephosphate isomerase (TIM): 100248352, 100260576, 100263345.
Step 5: D-Glyceraldehyde 3-phosphate + Glycerone phosphate <=> D-Fructose 1,6-bisphosphate. D-Fructose 1,6-bisphosphate <=> Glycerone phosphate + D-Glyceraldehyde 3-phosphate (R01068, EC 4.1.2.13). Catalysed by fructose-bisphosphate aldolase, class I: 100245998, 100262354, 100265177, 100267988, 100852851.
Step 6: D-Fructose 1,6-bisphosphate => D-Fructose 6-phosphate. D-Fructose 1,6-bisphosphate + H2O <=> D-Fructose 6-phosphate + Orthophosphate (R00762, EC 3.1.3.11). Catalysed by fructose-1,6-bisphosphatase I: 100240924, 100264087.
Step 7: D-Fructose 6-phosphate + D-Glyceraldehyde 3-phosphate <=> D-Erythrose 4-phosphate + D-Xylulose 5-phosphate (R01067, EC 2.2.1.1). Catalysed by transketolase: 100248004, 100262551.
Step 8: D-Erythrose 4-phosphate + Glycerone phosphate => Sedoheptulose 1,7-bisphosphate. Sedoheptulose 1,7-bisphosphate <=> Glycerone phosphate + D-Erythrose 4-phosphate (R01829, EC 4.1.2.13). Catalysed by fructose-bisphosphate aldolase, class I: 100245998, 100262354, 100265177, 100267988, 100852851.
Step 9: From the product of step 7: D-Erythrose 4-phosphate + D-Fructose 6-phosphate <=> Sedoheptulose 7-phosphate + D-Glyceraldehyde 3-phosphate. Sedoheptulose 7-phosphate + D-Glyceraldehyde 3-phosphate <=> D-Erythrose 4-phosphate + D-Fructose 6-phosphate (R08575, EC 2.2.1.2). Catalysed by transaldolase: 100247241, 100257422.
Step 10: From the product of step 8: Sedoheptulose 1,7-bisphosphate => Sedoheptulose 7-phosphate. Sedoheptulose 1,7-bisphosphate + H2O <=> Sedoheptulose 7-phosphate + Orthophosphate (R01845, EC 3.1.3.37). Catalysed by sedoheptulose-bisphosphatase: 100260169.
Step 11: Sedoheptulose 7-phosphate + D-Glyceraldehyde 3-phosphate <=> D-Ribose 5-phosphate + D-Xylulose 5-phosphate (R01641, EC 2.2.1.1). Catalysed by transketolase: 100248004, 100262551.
Step 12: D-Ribose 5-phosphate <=> D-Ribulose 5-phosphate (R01056, EC 5.3.1.6). Catalysed by ribose 5-phosphate isomerase A: 100240835, 100247460, 100257096, 100264080.
Step 13: From the product of step 11: D-Xylulose 5-phosphate <=> D-Ribulose 5-phosphate. D-Ribulose 5-phosphate <=> D-Xylulose 5-phosphate (R01529, EC 5.1.3.1). Catalysed by ribulose-phosphate 3-epimerase: 100242409, 100267206.
Step 14: D-Ribulose 5-phosphate => D-Ribulose 1,5-bisphosphate. ATP + D-Ribulose 5-phosphate <=> ADP + D-Ribulose 1,5-bisphosphate (R01523, EC 2.7.1.19). Catalysed by phosphoribulokinase: 100244092, 100256246.

Photorespiration (module M00532, complete in this genome):
Step 1: D-Ribulose 1,5-bisphosphate => 2-Phosphoglycolate + 3-Phospho-D-glycerate. D-Ribulose 1,5-bisphosphate + Oxygen <=> 3-Phospho-D-glycerate + 2-Phosphoglycolate (R03140, EC 4.1.1.39). Catalysed by ribulose-bisphosphate carboxylase large chain: 132254427, rbcL; ribulose-bisphosphate carboxylase small chain: 100256536, 100267942.
Step 2: 2-Phosphoglycolate => Glycolate. 2-Phosphoglycolate + H2O <=> Glycolate + Orthophosphate (R01334, EC 3.1.3.18). Catalysed by phosphoglycolate phosphatase: 100243036, 100248028.
Step 3: Glycolate + Oxygen <=> Glyoxylate + Hydrogen peroxide (R00475, EC 1.1.3.15). Catalysed by (S)-2-hydroxy-acid oxidase: 100232932, 100244701, 100248111, 100253231.
Step 4: Hydrogen peroxide => Oxygen. 2 Hydrogen peroxide <=> Oxygen + 2 H2O (R00009, EC 1.11.1.6). Catalysed by catalase: GCAT (100232861), 100244516.
Step 5: From the product of step 3: Glyoxylate + L-Glutamate => 2-Oxoglutarate + Glycine. Glycine + 2-Oxoglutarate <=> Glyoxylate + L-Glutamate (R00372, EC 2.6.1.4, 2.6.1.44). Catalysed by alanine-glyoxylate transaminase / (R)-3-amino-2-methylpropionate-pyruvate transaminase: 100243935, 100251671, 100258727; alanine-glyoxylate transaminase / serine-glyoxylate transaminase / serine-pyruvate transaminase: 100261927; glutamate--glyoxylate aminotransferase: 100261274.
  Alternative to step 5: Glyoxylate => Glycine. L-Alanine + Glyoxylate <=> Pyruvate + Glycine (R00369, EC 2.6.1.44). Catalysed by alanine-glyoxylate transaminase / (R)-3-amino-2-methylpropionate-pyruvate transaminase: 100243935, 100251671, 100258727; alanine-glyoxylate transaminase / serine-glyoxylate transaminase / serine-pyruvate transaminase: 100261927; glutamate--glyoxylate aminotransferase: 100261274.
Step 6: Glycine => L-Serine. 5,10-Methylenetetrahydrofolate + Glycine + H2O <=> Tetrahydrofolate + L-Serine (R00945, EC 2.1.2.1). Catalysed by glycine hydroxymethyltransferase: 100241225, 100243424, 100245411, 100248779, 100250728, 100261289, 100267713.
Step 7: L-Serine + Glyoxylate <=> Hydroxypyruvate + Glycine (R00588, EC 2.6.1.45). Catalysed by alanine-glyoxylate transaminase / serine-glyoxylate transaminase / serine-pyruvate transaminase: 100261927.
Step 8: Hydroxypyruvate => D-Glycerate. D-Glycerate + NAD+ <=> Hydroxypyruvate + NADH + H+ (R01388, EC 1.1.1.29, 1.1.1.81). Catalysed by glycerate dehydrogenase: 100262344; glyoxylate/hydroxypyruvate reductase: 100246348, 100247964, 100253090, 100262633. Alternatively: D-Glycerate + NADP+ <=> Hydroxypyruvate + NADPH + H+ (R01392, EC 1.1.1.79, 1.1.1.81). Catalysed by glyoxylate/hydroxypyruvate reductase: 100246348, 100247964, 100253090, 100262633; glyoxylate/succinic semialdehyde reductase: 100241231, 100246579.
Step 9: D-Glycerate => 3-Phospho-D-glycerate. ATP + D-Glycerate <=> ADP + 3-Phospho-D-glycerate (R01514, EC 2.7.1.31). Catalysed by D-glycerate 3-kinase: 100253144.
Step 10: From the product of step 7: Glycine => Ammonia. Glycine + Tetrahydrofolate + NAD+ <=> 5,10-Methylenetetrahydrofolate + Ammonia + CO2 + NADH + H+ (R01221, EC 1.4.1.27). Catalysed by glycine cleavage system P protein (glycine dehydrogenase): 100266170, 100266280; dihydrolipoyl dehydrogenase: 100246037, 100246616, 100251123; glycine cleavage system T protein (aminomethyltransferase): 100250401; glycine cleavage system H protein: 100252595, 100259229, 100265691.

Pentose phosphate pathway (Pentose phosphate cycle) (module M00004, complete in this genome):
Step 1: beta-D-Glucose 6-phosphate => D-Glucono-1,5-lactone 6-phosphate. beta-D-Glucose 6-phosphate + NADP+ <=> D-Glucono-1,5-lactone 6-phosphate + NADPH + H+ (R02736, EC 1.1.1.363, 1.1.1.49). Catalysed by glucose-6-phosphate 1-dehydrogenase: 100254253, 100254628, 100264918, 100266583, 100267681. Alternatively: beta-D-Glucose 6-phosphate + NAD+ <=> D-Glucono-1,5-lactone 6-phosphate + NADH + H+ (R10907, EC 1.1.1.363). Catalysed by glucose-6-phosphate 1-dehydrogenase: 100254253, 100254628, 100264918, 100266583, 100267681.
Step 2: D-Glucono-1,5-lactone 6-phosphate => 6-Phospho-D-gluconate. D-Glucono-1,5-lactone 6-phosphate + H2O <=> 6-Phospho-D-gluconate (R02035, EC 3.1.1.31). Catalysed by 6-phosphogluconolactonase: 100245849, 100248620.
Step 3: 6-Phospho-D-gluconate => D-Ribulose 5-phosphate. 6-Phospho-D-gluconate + NADP+ <=> D-Ribulose 5-phosphate + CO2 + NADPH + H+ (R01528, EC 1.1.1.44). Catalysed by 6-phosphogluconate dehydrogenase: 100241717, 100246134. Alternatively: 6-Phospho-D-gluconate + NAD+ <=> D-Ribulose 5-phosphate + CO2 + NADH + H+ (R10221, EC 1.1.1.343). Catalysed by 6-phosphogluconate dehydrogenase: 100241717, 100246134.
Step 4: D-Ribulose 5-phosphate <=> D-Xylulose 5-phosphate. Reaction R01529 (100242409, 100267206), as in step 13 of module M00165.
Step 5: From the product of step 3: D-Ribulose 5-phosphate <=> D-Ribose 5-phosphate. Reaction R01056 (100240835, 100247460, 100257096, 100264080), as in step 12 of module M00165.
Step 6: D-Ribose 5-phosphate + D-Xylulose 5-phosphate <=> Sedoheptulose 7-phosphate + D-Glyceraldehyde 3-phosphate. Reaction R01641 (100248004, 100262551), as in step 11 of module M00165.
Step 7: Sedoheptulose 7-phosphate + D-Glyceraldehyde 3-phosphate <=> D-Erythrose 4-phosphate + D-Fructose 6-phosphate. Reaction R08575 (100247241, 100257422), as in step 9 of module M00165.
Step 8: D-Erythrose 4-phosphate + D-Xylulose 5-phosphate <=> D-Fructose 6-phosphate + D-Glyceraldehyde 3-phosphate. Reaction R01067 (100248004, 100262551), as in step 7 of module M00165.
Step 9: D-Fructose 6-phosphate <=> alpha-D-Glucose 6-phosphate. alpha-D-Glucose 6-phosphate <=> D-Fructose 6-phosphate (R13199, EC 5.3.1.9). Catalysed by glucose-6-phosphate isomerase: 100252335, 100262681.
Step 10: alpha-D-Glucose 6-phosphate <=> beta-D-Glucose 6-phosphate (R02739, EC 5.3.1.9). Catalysed by glucose-6-phosphate isomerase: 100252335, 100262681.

Glycolysis (Embden-Meyerhof pathway), glucose => pyruvate (module M00001, complete in this genome):
Step 1: alpha-D-Glucose => alpha-D-Glucose 6-phosphate. ATP + alpha-D-Glucose <=> ADP + alpha-D-Glucose 6-phosphate (R01786, EC 2.7.1.1). Catalysed by hexokinase: 100242358, 100244595, HXK2 (100255753), 100263580, 100853826.
Step 2: alpha-D-Glucose 6-phosphate <=> D-Fructose 6-phosphate. Reaction R13199 (100252335, 100262681), as in step 9 of module M00004.
Step 3: D-Fructose 6-phosphate => D-Fructose 1,6-bisphosphate. ATP + D-Fructose 6-phosphate <=> ADP + D-Fructose 1,6-bisphosphate (R00756, EC 2.7.1.11). Catalysed by 6-phosphofructokinase 1: 100242301, 100242517, 100243946, 100245746, 100251605, 100853702.
Step 4: D-Fructose 1,6-bisphosphate <=> Glycerone phosphate + D-Glyceraldehyde 3-phosphate. Reaction R01068 (100245998, 100262354, 100265177, 100267988, 100852851), as in step 5 of module M00165.
Step 5: Glycerone phosphate <=> D-Glyceraldehyde 3-phosphate. Reaction R01015 (100248352, 100260576, 100263345), as in step 4 of module M00165.
Step 6: D-Glyceraldehyde 3-phosphate <=> 3-Phospho-D-glyceroyl phosphate. Reaction R01061 (100233024, 100242264, 100264789, 100265689), as in step 3 of module M00165. Alternatively: Reaction R01063 (100246378, 100259814), as in step 3 of module M00165.
Step 7: 3-Phospho-D-glyceroyl phosphate <=> 3-Phospho-D-glycerate. Reaction R01512 (100243165, 100244419, 100249576), as in step 2 of module M00165.
Step 8: 3-Phospho-D-glycerate <=> 2-Phospho-D-glycerate. 2-Phospho-D-glycerate <=> 3-Phospho-D-glycerate (R01518, EC 5.4.2.11, 5.4.2.12). Catalysed by 2,3-bisphosphoglycerate-dependent phosphoglycerate mutase: 100245371; 2,3-bisphosphoglycerate-independent phosphoglycerate mutase: 100245007; 2,3-bisphosphoglycerate-dependent phosphoglycerate mutase: 100853988.
Step 9: 2-Phospho-D-glycerate <=> Phosphoenolpyruvate. 2-Phospho-D-glycerate <=> Phosphoenolpyruvate + H2O (R00658, EC 4.2.1.11). Catalysed by enolase 1/2/3: 100242642, 100254950, 100256026, 100265663.
Step 10: Phosphoenolpyruvate => Pyruvate. ATP + Pyruvate <=> ADP + Phosphoenolpyruvate (R00200, EC 2.7.1.40). Catalysed by pyruvate kinase: 100244565, 100246052, 100246758, 100247244, 100255318, 100255934, 100256253, 100257566, 100261276, 100262029, 100265797, 100267318, 100853352.

Citrate cycle (TCA cycle, Krebs cycle) (module M00009, complete in this genome):
Step 1: Acetyl-CoA + Oxaloacetate <=> Citrate. Citrate + CoA <=> Acetyl-CoA + H2O + Oxaloacetate (R00351, EC 2.3.3.1). Catalysed by citrate synthase: 100255795, 100261432.
Step 2: Citrate => Isocitrate. Citrate <=> cis-Aconitate + H2O (R01325, EC 4.2.1.3). Catalysed by aconitate hydratase: 100242027, 100253811, 100256776. Then: Isocitrate <=> cis-Aconitate + H2O (R01900, EC 4.2.1.3). Catalysed by aconitate hydratase: 100242027, 100253811, 100256776. Alternatively: Citrate <=> Isocitrate (R01324, EC 4.2.1.3). Catalysed by aconitate hydratase: 100242027, 100253811, 100256776.
Step 3: Isocitrate => 2-Oxoglutarate. Isocitrate + NADP+ <=> Oxalosuccinate + NADPH + H+ (R01899, EC 1.1.1.42). Catalysed by isocitrate dehydrogenase: 100243260, 100249290, 100261578. Then: Oxalosuccinate <=> 2-Oxoglutarate + CO2 (R00268, EC 1.1.1.42). Catalysed by isocitrate dehydrogenase: 100243260, 100249290, 100261578. Alternatively: Isocitrate + NADP+ <=> 2-Oxoglutarate + CO2 + NADPH + H+ (R00267, EC 1.1.1.42). Catalysed by isocitrate dehydrogenase: 100243260, 100249290, 100261578. Alternatively: Isocitrate + NAD+ <=> 2-Oxoglutarate + CO2 + NADH + H+ (R00709, EC 1.1.1.41). Catalysed by isocitrate dehydrogenase (NAD+): 100242228, 100253697, 100263635.
Step 4: 2-Oxoglutarate + Enzyme N6-(lipoyl)lysine => [Dihydrolipoyllysine-residue succinyltransferase] S-succinyldihydrolipoyllysine. 2-Oxoglutarate + Thiamin diphosphate <=> 3-Carboxy-1-hydroxypropyl-ThPP + CO2 (R00621, EC 1.2.4.2). Catalysed by 2-oxoglutarate dehydrogenase E1 component: 100254754. Then: 3-Carboxy-1-hydroxypropyl-ThPP + Enzyme N6-(lipoyl)lysine <=> [Dihydrolipoyllysine-residue succinyltransferase] S-succinyldihydrolipoyllysine + Thiamin diphosphate (R03316, EC 1.2.4.2). Catalysed by 2-oxoglutarate dehydrogenase E1 component: 100254754. Alternatively: 2-Oxoglutarate + Enzyme N6-(lipoyl)lysine <=> [Dihydrolipoyllysine-residue succinyltransferase] S-succinyldihydrolipoyllysine + CO2 (R01700, EC 1.2.4.2). Catalysed by 2-oxoglutarate dehydrogenase E1 component: 100254754.
Step 5: [Dihydrolipoyllysine-residue succinyltransferase] S-succinyldihydrolipoyllysine => Succinyl-CoA + Enzyme N6-(dihydrolipoyl)lysine. Succinyl-CoA + Enzyme N6-(dihydrolipoyl)lysine <=> CoA + [Dihydrolipoyllysine-residue succinyltransferase] S-succinyldihydrolipoyllysine (R02570, EC 2.3.1.61). Catalysed by 2-oxoglutarate dehydrogenase E2 component (dihydrolipoamide succinyltransferase): 100244395.
Step 6: Enzyme N6-(dihydrolipoyl)lysine => Enzyme N6-(lipoyl)lysine. Enzyme N6-(dihydrolipoyl)lysine + NAD+ <=> Enzyme N6-(lipoyl)lysine + NADH + H+ (R07618, EC 1.8.1.4). Catalysed by dihydrolipoyl dehydrogenase: 100246037, 100246616, 100251123.
Step 7: Succinyl-CoA <=> Succinate. GTP + Succinate + CoA <=> GDP + Orthophosphate + Succinyl-CoA (R00432, EC 6.2.1.4). Catalysed by succinyl-CoA synthetase alpha subunit: 100261358, 100261494; succinyl-CoA synthetase beta subunit: 100248061. Alternatively: ITP + Succinate + CoA <=> IDP + Orthophosphate + Succinyl-CoA (R00727, EC 6.2.1.4). Catalysed by succinyl-CoA synthetase alpha subunit: 100261358, 100261494; succinyl-CoA synthetase beta subunit: 100248061.
Step 8: Succinate <=> Fumarate. Quinone + Succinate <=> Hydroquinone + Fumarate (R02164, EC 1.3.5.1). Catalysed by succinate dehydrogenase (ubiquinone) flavoprotein subunit: 100254718; succinate dehydrogenase (ubiquinone) iron-sulfur subunit: 100244487, 100262907; succinate dehydrogenase (ubiquinone) cytochrome b560 subunit: sdh3 (7498669); succinate dehydrogenase (ubiquinone) subunit 4: sdh4 (7498540).
Step 9: Fumarate <=> (S)-Malate. (S)-Malate <=> Fumarate + H2O (R01082, EC 4.2.1.2). Catalysed by fumarate hydratase, class II: 100256208, 100264013.
Step 10: (S)-Malate <=> Oxaloacetate. (S)-Malate + NAD+ <=> Oxaloacetate + NADH + H+ (R00342, EC 1.1.1.37). Catalysed by malate dehydrogenase: 100248145, 100253273, 100256452; malate dehydrogenase: MDH (100232859), 100232924, 100247511, 100253724, 100260994, 100265585.

C4-dicarboxylic acid cycle, NAD - malic enzyme type (module M00171, complete in this genome):
Step 1: Phosphoenolpyruvate => Oxaloacetate. Orthophosphate + Oxaloacetate <=> H2O + Phosphoenolpyruvate + CO2 (R00345, EC 4.1.1.31). Catalysed by phosphoenolpyruvate carboxylase: 100233103, 100247335, 100267525.
Step 2: Oxaloacetate <=> L-Aspartate. L-Aspartate + 2-Oxoglutarate <=> Oxaloacetate + L-Glutamate (R00355, EC 2.6.1.1). Catalysed by aspartate aminotransferase, cytoplasmic: 100256163, 100268005; aspartate aminotransferase, mitochondrial: 100243028, 100254127.
Step 3: L-Aspartate <=> Oxaloacetate. Reaction R00355 (100256163, 100268005, 100243028, 100254127), as in step 2 of module M00171.
Step 4: Oxaloacetate <=> (S)-Malate. Reaction R00342 (100248145, 100253273, 100256452, MDH, 100232924, 100247511, 100253724, 100260994, 100265585), as in step 10 of module M00009.
Step 5: (S)-Malate <=> Pyruvate. (S)-Malate + NAD+ <=> Pyruvate + CO2 + NADH + H+ (R00214, EC 1.1.1.39). Catalysed by malate dehydrogenase (decarboxylating): 100241371, 100261633.
Step 6: Pyruvate <=> L-Alanine. L-Alanine + 2-Oxoglutarate <=> Pyruvate + L-Glutamate (R00258, EC 2.6.1.2). Catalysed by alanine transaminase: 100241156; glutamate--glyoxylate aminotransferase: 100261274.
Step 7: L-Alanine <=> Pyruvate. Reaction R00258 (100241156, 100261274), as in step 6 of module M00171.
Step 8: Pyruvate => Phosphoenolpyruvate. ATP + Pyruvate + Orthophosphate <=> AMP + Phosphoenolpyruvate + Diphosphate (R00206, EC 2.7.9.1). Catalysed by pyruvate, orthophosphate dikinase: 100247690.

Glyoxylate cycle (module M00012, complete in this genome):
Step 1: Acetyl-CoA + Oxaloacetate <=> Citrate. Reaction R00351 (100255795, 100261432), as in step 1 of module M00009.
Step 2: Citrate => cis-Aconitate. Reaction R01325 (100242027, 100253811, 100256776), as in step 2 of module M00009.
Step 3: cis-Aconitate => Isocitrate. Reaction R01900 (100242027, 100253811, 100256776), as in step 2 of module M00009.
Step 4: Isocitrate => Glyoxylate. Isocitrate <=> Succinate + Glyoxylate (R00479, EC 4.1.3.1). Catalysed by isocitrate/methylisocitrate lyase: 100248231.
Step 5: Acetyl-CoA + Glyoxylate <=> (S)-Malate. (S)-Malate + CoA <=> Acetyl-CoA + H2O + Glyoxylate (R00472, EC 2.3.3.9). Catalysed by malate synthase: 100261216.
Step 6: (S)-Malate <=> Oxaloacetate. Reaction R00342 (100248145, 100253273, 100256452, MDH, 100232924, 100247511, 100253724, 100260994, 100265585), as in step 10 of module M00009.

C4-dicarboxylic acid cycle, NADP - malic enzyme type (module M00172, complete in this genome):
Step 1: Phosphoenolpyruvate => Oxaloacetate. Reaction R00345 (100233103, 100247335, 100267525), as in step 1 of module M00171.
Step 2: Oxaloacetate <=> (S)-Malate. (S)-Malate + NADP+ <=> Oxaloacetate + NADPH + H+ (R00343, EC 1.1.1.82). Catalysed by malate dehydrogenase (NADP+): 100247974.
Step 3: (S)-Malate <=> Pyruvate + CO2. (S)-Malate + NADP+ <=> Pyruvate + CO2 + NADPH + H+ (R00216, EC 1.1.1.40). Catalysed by malate dehydrogenase (oxaloacetate-decarboxylating)(NADP+): VVME2 (100233075), NADP-ME (100233140), 100249166.
Step 4: Pyruvate => Phosphoenolpyruvate. Reaction R00206 (100247690), as in step 8 of module M00171.

Glycine cleavage system (module M00621, complete in this genome):
Step 1: Glycine + Lipoylprotein <=> [Protein]-S8-aminomethyldihydrolipoyllysine + CO2 (R03425, EC 1.4.4.2). Catalysed by glycine cleavage system P protein (glycine dehydrogenase): 100266170, 100266280.
Step 2: [Protein]-S8-aminomethyldihydrolipoyllysine + Tetrahydrofolate <=> Dihydrolipoylprotein + 5,10-Methylenetetrahydrofolate + Ammonia (R04125, EC 2.1.2.10). Catalysed by glycine cleavage system T protein (aminomethyltransferase): 100250401.
Step 3: Dihydrolipoylprotein => Lipoylprotein. Dihydrolipoylprotein + NAD+ <=> Lipoylprotein + NADH + H+ (R03815, EC 1.8.1.4). Catalysed by dihydrolipoyl dehydrogenase: 100246037, 100246616, 100251123.
Step 4: From the substrate of step 2: Glycine + Tetrahydrofolate => Ammonia + 5,10-Methylenetetrahydrofolate. Reaction R01221 (100266170, 100266280, 100246037, 100246616, 100251123, 100250401, 100252595, 100259229, 100265691), as in step 10 of module M00532.

Serine biosynthesis, glycerate-3P => serine (module M00020, complete in this genome):
Step 1: 3-Phospho-D-glycerate => 3-Phosphonooxypyruvate. 3-Phospho-D-glycerate + NAD+ <=> 3-Phosphonooxypyruvate + NADH + H+ (R01513, EC 1.1.1.95). Catalysed by D-3-phosphoglycerate dehydrogenase / 2-oxoglutarate reductase: 100241666, 100259056, 100260655.
Step 2: 3-Phosphonooxypyruvate => O-Phospho-L-serine. O-Phospho-L-serine + 2-Oxoglutarate <=> 3-Phosphonooxypyruvate + L-Glutamate (R04173, EC 2.6.1.52). Catalysed by phosphoserine aminotransferase: 100854216.
Step 3: O-Phospho-L-serine => L-Serine. O-Phospho-L-serine + H2O <=> L-Serine + Orthophosphate (R00582, EC 3.1.3.3). Catalysed by phosphoserine phosphatase: 100251806.

Cysteine biosynthesis, serine => cysteine (module M00021, complete in this genome):
Step 1: L-Serine => O-Acetyl-L-serine. L-Serine + Acetyl-CoA <=> O-Acetyl-L-serine + CoA (R00586, EC 2.3.1.30). Catalysed by serine O-acetyltransferase: 100233047, SERAT (100246391), 100260128, 100264650.
Step 2: O-Acetyl-L-serine + Hydrogen sulfide => L-Cysteine. O-Acetyl-L-serine + Hydrogen sulfide <=> L-Cysteine + Acetate (R00897, EC 2.5.1.47). Catalysed by cysteine synthase: 100233046, 100241908, 100247043, 100252170, 100260099, 100264196, 100854639, 100854804, 109121422; L-3-cyanoalanine synthase/ cysteine synthase: 100255091.

Malonate semialdehyde pathway, propanoyl-CoA => acetyl-CoA (module M00013, partly present):
Step 1: Propanoyl-CoA => Propenoyl-CoA. Propanoyl-CoA + Oxygen <=> Propenoyl-CoA + Hydrogen peroxide (R12356, EC 1.3.3.6). Catalysed by acyl-CoA oxidase: 100255430, 100257352, 100257386, 100257524.
Step 2: Propenoyl-CoA => 3-Hydroxypropionyl-CoA. Reaction R03045. No gene is listed for this step.
Step 3: 3-Hydroxypropionyl-CoA => 3-Hydroxypropanoate. 3-Hydroxypropanoate + CoA <=> 3-Hydroxypropionyl-CoA + H2O (R03158, EC 3.1.2.4). Catalysed by 3-hydroxyisobutyryl-CoA hydrolase: 100245360, 100248996, 100253979, 100254599, 100254744, 100256133, 100257498, 100257773, 100260736, 100261210, 100263739, 100266026.
Step 4: 3-Hydroxypropanoate => 3-Oxopropanoate. 3-Hydroxypropanoate + NAD+ <=> 3-Oxopropanoate + NADH + H+ (R01608, EC 1.1.1.59). Catalysed by 3-hydroxyisobutyrate/3-hydroxypropionate dehydrogenase: 100242424.
Step 5: 3-Oxopropanoate => Acetyl-CoA. 3-Oxopropanoate + CoA + NAD+ <=> Acetyl-CoA + CO2 + NADH + H+ (R00705, EC 1.2.1.18, 1.2.1.27). Catalysed by malonate-semialdehyde dehydrogenase (acetylating) / methylmalonate-semialdehyde dehydrogenase: 100254417, 100261145, 100266351. Alternatively: 3-Oxopropanoate + CoA + NADP+ <=> Acetyl-CoA + CO2 + NADPH + H+ (R00706, EC 1.2.1.18). Catalysed by malonate-semialdehyde dehydrogenase (acetylating) / methylmalonate-semialdehyde dehydrogenase: 100254417, 100261145, 100266351.

Further reactions:
  Acetyl-CoA => Malonyl-CoA. ATP + Acetyl-CoA + HCO3- <=> ADP + Orthophosphate + Malonyl-CoA (R00742, EC 6.4.1.2). Catalysed by acetyl-CoA carboxylase, biotin carboxylase subunit: 100251795; acetyl-CoA carboxylase carboxyl transferase subunit alpha: 100256854, 100266499; acetyl-CoA carboxylase carboxyl transferase subunit beta: 132254425, accD (4025046); acetyl-CoA carboxylase biotin carboxyl carrier protein: 100254365, 100266760, 109123933.
  Succinate semialdehyde <=> 4-Hydroxybutanoic acid. 4-Hydroxybutanoic acid + NADP+ <=> Succinate semialdehyde + H+ + NADPH (R09281, EC 1.1.1.-). Catalysed by glyoxylate/succinic semialdehyde reductase: 100241231, 100246579.
  Acetoacetyl-CoA <=> Acetyl-CoA. 2 Acetyl-CoA <=> CoA + Acetoacetyl-CoA (R00238, EC 2.3.1.9). Catalysed by acetyl-CoA C-acetyltransferase: 100240809, 100855181.
  Acetate => Acetyl-CoA. ATP + Acetate + CoA <=> AMP + Diphosphate + Acetyl-CoA (R00235, EC 6.2.1.1). Catalysed by acetyl-CoA synthetase: 100263518; acetate/butyrate---CoA ligase: 100244843, 100267152.
  Formate + Tetrahydrofolate => 10-Formyltetrahydrofolate. Tetrahydrofolate + Formate + ATP <=> ADP + Orthophosphate + 10-Formyltetrahydrofolate (R00943, EC 6.3.4.3). Catalysed by formate--tetrahydrofolate ligase: 100255218.
  5,10-Methylenetetrahydrofolate => 5-Methyltetrahydrofolate. 5-Methyltetrahydrofolate + NAD+ <=> 5,10-Methylenetetrahydrofolate + NADH + H+ (R07168, EC 1.5.1.54). Catalysed by methylenetetrahydrofolate reductase (NADH): 100259124.
  Oxaloacetate => Phosphoenolpyruvate. ATP + Oxaloacetate <=> ADP + Phosphoenolpyruvate + CO2 (R00341, EC 4.1.1.49). Catalysed by phosphoenolpyruvate carboxykinase (ATP): 100256754.
  D-Ribose 5-phosphate <=> 5-Phospho-alpha-D-ribose 1-diphosphate. ATP + D-Ribose 5-phosphate <=> AMP + 5-Phospho-alpha-D-ribose 1-diphosphate (R01049, EC 2.7.6.1). Catalysed by ribose-phosphate pyrophosphokinase: 100244506, 100260851.
  2-Oxoglutarate <=> L-Glutamate. L-Glutamate + NADP+ + H2O <=> 2-Oxoglutarate + Ammonia + NADPH + H+ (R00248, EC 1.4.1.3). Catalysed by glutamate dehydrogenase (NAD(P)+): GDHB (100232993), gdhA (100257914), 100263048, 100853871.
  Pyruvate => Acetyl-CoA. Pyruvate + CoA + NAD+ <=> Acetyl-CoA + CO2 + NADH + H+ (R00209, EC 1.2.1.104). Catalysed by pyruvate dehydrogenase E1 component subunit alpha: 100243322, 100263880, 100264423; pyruvate dehydrogenase E1 component subunit beta: 100247469, 100250049, 100259931, 100264409; dihydrolipoyl dehydrogenase: 100246037, 100246616, 100251123; pyruvate dehydrogenase E2 component (dihydrolipoyllysine-residue acetyltransferase): 100243846, 100245266, 100249200, 100251405, 100261197.
  Butanoyl-CoA => Crotonoyl-CoA. Butanoyl-CoA + FAD <=> FADH2 + Crotonoyl-CoA (R01175, EC 1.3.3.6). Catalysed by acyl-CoA oxidase: 100255430, 100257352, 100257386, 100257524.
  (S)-3-Hydroxybutanoyl-CoA <=> Acetoacetyl-CoA. (S)-3-Hydroxybutanoyl-CoA + NADP+ <=> Acetoacetyl-CoA + NADPH + H+ (R01976, EC 1.1.1.157). Catalysed by 3-hydroxybutyryl-CoA dehydrogenase: 100246999.
  D-Glyceraldehyde 3-phosphate => 3-Phospho-D-glycerate. D-Glyceraldehyde 3-phosphate + NADP+ + H2O <=> 3-Phospho-D-glycerate + NADPH + H+ (R01058, EC 1.2.1.9). Catalysed by glyceraldehyde-3-phosphate dehydrogenase (NADP+): 100249114, 100260378.
  2-Oxoglutarate => Succinyl-CoA. 2-Oxoglutarate + CoA + NAD+ <=> Succinyl-CoA + CO2 + NADH + H+ (R08549, EC 1.2.1.105). Catalysed by 2-oxoglutarate dehydrogenase E1 component: 100254754; dihydrolipoyl dehydrogenase: 100246037, 100246616, 100251123; 2-oxoglutarate dehydrogenase E2 component (dihydrolipoamide succinyltransferase): 100244395.
  alpha-D-Glucose 6-phosphate <=> beta-D-Fructose 6-phosphate (R02740, EC 5.3.1.9). Catalysed by glucose-6-phosphate isomerase: 100252335, 100262681.
  L-Serine => Ammonia + Pyruvate. L-Serine <=> Pyruvate + Ammonia (R00220, EC 4.3.1.19). Catalysed by threonine dehydratase: 100248644.
  Formate => CO2. Formate + NAD+ <=> H+ + CO2 + NADH (R00519, EC 1.17.1.9). Catalysed by formate dehydrogenase: 100261093.
  D-Gluconic acid => 6-Phospho-D-gluconate. ATP + D-Gluconic acid <=> ADP + 6-Phospho-D-gluconate (R01737, EC 2.7.1.12). Catalysed by gluconokinase: 100264923.
  Formaldehyde => Formate. S-Formylglutathione + H2O <=> Formate + Glutathione (R00527, EC 3.1.2.12). Catalysed by S-formylglutathione hydrolase: 100253701.
  Formaldehyde => Formate. S-(Hydroxymethyl)glutathione + NAD+ <=> S-Formylglutathione + NADH + H+ (R06983, EC 1.1.1.284). Catalysed by S-(hydroxymethyl)glutathione dehydrogenase / alcohol dehydrogenase: 100245520, 100250105, 100258412, 100259248, 100264420.
  Formamide => Formate + Ammonia. Formamide + H2O <=> Formate + Ammonia (R00524, EC 3.5.1.49). Catalysed by formamidase: 100245575, 100250701, 100255878.

Modules complete in this genome:
  Serine biosynthesis, glycerate-3P => serine (M00020)
  Cysteine biosynthesis, serine => cysteine (M00021)
  Citrate cycle, first carbon oxidation, oxaloacetate => 2-oxoglutarate (M00010)
  Citrate cycle, second carbon oxidation, 2-oxoglutarate => oxaloacetate (M00011)
  Glyoxylate cycle (M00012)
  Glycolysis, core module involving three-carbon compounds (M00002)
  Pentose phosphate pathway (Pentose phosphate cycle) (M00004)
  PRPP biosynthesis, ribose-5P => PRPP (M00005)
  Pentose phosphate pathway, oxidative phase, glucose-6P => ribulose-5P (M00006)
  Glycolysis (Embden-Meyerhof pathway), glucose => pyruvate (M00001)
  Pentose phosphate pathway, non-oxidative phase, fructose-6P => ribose-5P (M00007)
  Citrate cycle (TCA cycle, Krebs cycle) (M00009)
  C4-dicarboxylic acid cycle, phosphoenolpyruvate carboxykinase type (M00170)
  C4-dicarboxylic acid cycle, NAD - malic enzyme type (M00171)
  C4-dicarboxylic acid cycle, NADP - malic enzyme type (M00172)
  Glycine cleavage system (M00621)
  Photorespiration (M00532)
  CAM (Crassulacean acid metabolism), dark (M00168)
  Pyruvate oxidation, pyruvate => acetyl-CoA (M00307)
  Reductive pentose phosphate cycle (Calvin cycle) (M00165)
  CAM (Crassulacean acid metabolism), light (M00169)
